One subsystem of 242231.10 (emmamglass/PATHGENN), a genome-scale metabolic model of Neisseria gonorrhoeae FA 1090: 5 reactions and 3 genes.
The model file names no subsystems; reactions are grouped by the subsystem or pathway that their identifiers have in BiGG, VMH, KEGG or MetaCyc, so a group may be only a fragment of its pathway.
Gene identifiers with a prefix, such as nla:NLA_2780, appear to be sequence matches in KEGG and can belong to other species.

- 6-Methylmercaptopurine + PRPP ⇌ 6-Methylthioinosine-5'-monophosphate + PPi + H+ in the cytosol. 6-Methylthiopurine 5'-Monophosphate Ribonucleotide:Diphosphate Phospho-D-Ribosyltransferase (EC 2.4.2.8), encoded by nla:NLA_2780.
- Mercaptopurine + PRPP ⇌ 6-Thioinosine 5'-monophosphate + PPi + H+ in the cytosol. 6-Thioinosine 5'-Monophosphate:Diphosphate Phospho-D-Ribosyltransferase (EC 2.4.2.8), encoded by nla:NLA_2780.
- 6-Thioinosine 5'-monophosphate + H2O + NAD ⇌ 6-Thioxanthine 5'-monophosphate + NADH + H+ in the cytosol. 6-thioinosine 5'-monophosphate:NAD+ oxidoreductase (EC 1.1.1.205), encoded by ngo:NGO0799.
- H2O + ATP + L-Glutamine + 6-Thioxanthine 5'-monophosphate ⇌ 6-Thioguanosine monophosphate + PPi + AMP + L-Glutamate + 3 H+ in the cytosol. 6-Thioxanthine 5'-Monophosphate:L-Glutamine Amido-Ligase (Amp-Forming) (EC 6.3.5.2), encoded by ngo:NGO2164.
- Thioguanine + PRPP ⇌ 6-Thioguanosine monophosphate + PPi + H+ in the cytosol. 6-Thioguanosine Monophosphate:Diphosphate Phospho-D-Ribosyltransferase (EC 2.4.2.8), encoded by nla:NLA_2780.

Subsystem: Drug metabolism - other enzymes